One subsystem of 2420313.3 (emmamglass/PATHGENN), a genome-scale metabolic model of Enterococcus sp. FDAARGOS_553: 4 reactions and 5 genes.
The model file names no subsystems; reactions are grouped by the subsystem or pathway that their identifiers have in BiGG, VMH, KEGG or MetaCyc, so a group may be only a fragment of its pathway.
The model names genes by KEGG entries, such as ecas:ECBG_02678. These are probably homologs, not this organism's own genes.

- Phosphate + Acetyl-CoA <-> CoA + Acetylphosphate in the cytosol. Acetyl-Coa:Phosphate Acetyltransferase (EC 2.3.1.8), encoded by ecas:ECBG_02678 or efn:DENG_01791.
- ATP + Acetate <-> ADP + Acetylphosphate in the cytosol. Acetate Kinase (Ec:2.7.2.1) (EC 2.7.2.15), encoded by ecas:ECBG_02292 or achr:C2U31_11105.
- H+ + 3-Sulfinoalanine -> Hypotaurine + CO2 in the cytosol. 3-Sulfino-L-alanine carboxy-lyase (EC 4.1.1.15, 4.1.1.29), encoded by eav:EH197_09650.
- H+ + L-Cysteate -> CO2 + Taurine in the cytosol. 3-Sulfo-L-Alanine Carboxy-Lyase (Taurine-Forming) (EC 4.1.1.-, 4.1.1.15, 4.1.1.29), encoded by eav:EH197_09650.

Genes: ecas:ECBG_02678, efn:DENG_01791, ecas:ECBG_02292, achr:C2U31_11105, eav:EH197_09650

Subsystem: Taurine and hypotaurine metabolism